Glycerolipid metabolism in Pectobacterium carotovorum subsp. carotovorum (strain PC1)
Subsystem of Path2Models BMID000000141221, a genome-scale metabolic model of Pectobacterium carotovorum subsp. carotovorum (strain PC1). It holds 10 reactions and 10 genes.
The model assigns no subsystems; reactions are grouped by the KEGG pathway of their KEGG reaction, so a group may be only a fragment of its pathway. Arrows are two-way because the pipeline did not curate directions.

reaction | equation | compartment | EC | gene rule | PMID
ATP:(R)-glycerate 3-phosphotransferase | H(+) + 3-phospho-D-glycerate + ADP <-> D-glycerate + ATP | intracellular | 2.7.1.31 | PC1_3392 | -
glycerol:NAD+ 2-oxidoreductase | H(+) + NADH(2-) + glycerone <-> NAD(+) + alditol | intracellular | 1.1.1.1, 1.1.1.14, 1.1.1.287, 1.1.1.6, 1.1.99.22 | PC1_0734 or PC1_1396 | -
ATP:glycerol 3-phosphotransferase | H(+) + sn-glycerol 3-phosphate(2-) + ADP <-> ATP + alditol | intracellular | 2.7.1.30 | PC1_0159 | -
glycerol:NADP+ 2-oxidoreductase (glycerone-forming) | H(+) + glycerone + NADPH <-> NADP(+) + alditol | intracellular | 1.1.1.-, 1.1.1.156 | PC1_0734 or PC1_1396 | -
sn-glycerol-3-phosphate phosphohydrolase | H2O + sn-glycerol 3-phosphate(2-) <-> alditol + phosphate | intracellular | 3.1.3.21 | PC1_0159 | -
Digalactosyl-diacylglycerol galactohydrolase | 3-[alpha-D-galactosyl-(1->6)-beta-D-galactosyl]-1,2-diacyl-sn-glycerol + H2O <-> D-galactopyranose + 1,2-diacyl-3-beta-D-galactosyl-sn-glycerol | intracellular | 3.2.1.22 | PC1_0633 | -
acyl-CoA:1-acyl-sn-glycerol-3-phosphate 2-O-acyltransferase | a 1,2-diacylglycerol-3-phosphate + CoA <-> 1-acyl-sn-glycerol 3-phosphate + acyl-CoA | intracellular | 2.3.1.51 | PC1_0333 | -
acyl-CoA:sn-glycerol-3-phosphate 1-O-acyltransferase | CoA + 1-acyl-sn-glycerol 3-phosphate <-> acyl-CoA + sn-glycerol 3-phosphate(2-) | intracellular | 2.3.1.15 | PC1_0512 or PC1_2506 or PC1_3411 | -
ATP:1,2-diacylglycerol 3-phosphotransferase | H(+) + a 1,2-diacylglycerol-3-phosphate + ADP <-> ATP + 1,2-diacyl-sn-glycerol | intracellular | 2.7.1.107 | PC1_0513 | -
1,2-diacyl-sn-glycerol 3-phosphate phosphohydrolase | 1,2-diacyl-sn-glycerol + phosphate <-> a 1,2-diacylglycerol-3-phosphate + H2O | intracellular | 3.1.3.4, 3.1.3.81 | PC1_0513 | -